glutathione-mediated detoxification II in an organism or community that the file does not name
Subsystem of 382_genome (pavan-kumar-s/community_modelling), a genome-scale metabolic model of an organism or community that the file does not name. It holds 31 reactions and 6 genes.

1. L-Cysteine hydrogen-sulfide-lyase (deaminating; pyruvate-forming) (rxn00566_c0), EC 4.4.1.13, 4.4.1.6, 4.4.1.8
   H2O + L-Cysteine => H+ + Pyruvate + NH3 + H2S  (cytosol)
   Genes: NODE_1_1687037_1688221 or NODE_1_193920_195086 or NODE_1_2706563_2707720 or NODE_1_1459050_1457899
   KEGG R00782; MetaNetX MNXR96994

2. L-Cystine L-Cysteine-lyase (deaminating) (rxn01735_c0), EC 4.4.1.13, 4.4.1.6, 4.4.1.8
   H2O + L-Cystine <=> Pyruvate + NH3 + Thiocysteine  (cytosol)
   Genes: NODE_1_1687037_1688221 or NODE_1_193920_195086 or NODE_1_2706563_2707720 or NODE_1_1459050_1457899
   KEGG R02408; MetaNetX MNXR96943

3. Cystathionine L-homocysteine-lyase (deaminating) (rxn00950_c0), EC 4.4.1.13, 4.4.1.6, 4.4.1.8
   H2O + Cystathionine => Pyruvate + NH3 + Homocysteine  (cytosol)
   Genes: NODE_1_1687037_1688221 or NODE_1_193920_195086 or NODE_1_2706563_2707720 or NODE_1_1459050_1457899

4. Selenocystathionine L-homocysteine-lyase (deaminating) (rxn03379_c0), EC 4.4.1.13, 4.4.1.6, 4.4.1.8
   H2O + Selenocystathionine => Pyruvate + NH3 + Selenohomocysteine  (cytosol)
   Genes: NODE_1_1687037_1688221 or NODE_1_193920_195086 or NODE_1_2706563_2707720 or NODE_1_1459050_1457899
   KEGG R04941; MetaNetX MNXR104316

5. S-(2,2-dichloro-1-hydroxy)ethyl-glutathione 2,2-dichloroacetaldehyde-lyase (glutathione-forming) (rxn04894_c0), EC 2.5.1.18
   S-(2,2-Dichloro-1-hydroxy)ethyl glutathione => GSH + 2,2-Dichloroacetaldehyde  (cytosol)
   Genes: NODE_1_207447_208049
   KEGG R07091; MetaNetX MNXR110799

6. glutathione gamma-glutamylaminopeptidase (rxn00350_c0), EC 3.4.19.13
   H2O + GSH => L-Glutamate + Cys-Gly  (cytosol)
   Genes: NODE_1_2133901_2132288
   KEGG R00494; MetaNetX MNXR100136

7. (1R)-hydroxy-(2R)-glutathionyl-1,2-dihydronaphthalene glutathione-lyase (epoxide-forming) (rxn04809_c0), EC 2.5.1.18
   GSH + (1R,2S)-Naphthalene epoxide <=> (1R)-Hydroxy-(2R)-glutathionyl-1,2-dihydronaphthalene  (cytosol)
   Genes: NODE_1_207447_208049
   KEGG R07002; MetaNetX MNXR110715

8. (1R)-glutathionyl-(2R)-hydroxy-1,2-dihydronaphthalene glutathione-lyase (epoxide-forming) (rxn04810_c0), EC 2.5.1.18
   GSH + (1S,2R)-Naphthalene epoxide <=> (1R)-Glutathionyl-(2R)-hydroxy-1,2-dihydronaphthalene  (cytosol)
   Genes: NODE_1_207447_208049
   KEGG R07003; MetaNetX MNXR110716

9. (1S)-hydroxy-(2S)-glutathionyl-1,2-dihydronaphthalene glutathione-lyase (epoxide-forming) (rxn04811_c0), EC 2.5.1.18
   GSH + (1S,2R)-Naphthalene epoxide <=> (1S)-Hydroxy-(2S)-glutathionyl-1,2-dihydronaphthalene  (cytosol)
   Genes: NODE_1_207447_208049
   KEGG R07004; MetaNetX MNXR110717

10. 1-nitro-7-hydroxy-8-glutathionyl-7,8-dihydronaphthalene glutathione-lyase (epoxide-forming) (rxn04830_c0), EC 2.5.1.18
   GSH + 1-Nitronaphthalene-7,8-oxide <=> 1-Nitro-7-hydroxy-8-glutathionyl-7,8-dihydronaphthalene  (cytosol)
   Genes: NODE_1_207447_208049
   KEGG R07023; MetaNetX MNXR110735

11. 1-nitro-7-glutathionyl-8-hydroxy-7,8-dihydronaphthalene glutathione-lyase (epoxide-forming) (rxn04831_c0), EC 2.5.1.18
   GSH + 1-Nitronaphthalene-7,8-oxide <=> 1-Nitro-7-glutathionyl-8-hydroxy-7,8-dihydronaphthalene  (cytosol)
   Genes: NODE_1_207447_208049
   KEGG R07024; MetaNetX MNXR110736

12. 1-nitro-5-hydroxy-6-glutathionyl-5,6-dihydronaphthalene glutathione-lyase (epoxide-forming) (rxn04832_c0), EC 2.5.1.18
   GSH + 1-Nitronaphthalene-5,6-oxide <=> 1-Nitro-5-hydroxy-6-glutathionyl-5,6-dihydronaphthalene  (cytosol)
   Genes: NODE_1_207447_208049
   KEGG R07025; MetaNetX MNXR110737

13. 1-nitro-5-glutathionyl-6-hydroxy-5,6-dihydronaphthalene glutathione-lyase (epoxide-forming) (rxn04833_c0), EC 2.5.1.18
   GSH + 1-Nitronaphthalene-5,6-oxide <=> 1-Nitro-5-glutathionyl-6-hydroxy-5,6-dihydronaphthalene  (cytosol)
   Genes: NODE_1_207447_208049
   KEGG R07026; MetaNetX MNXR110738

14. 3,4-dihydro-3-hydroxy-4-S-glutathionyl bromobenzene glutathione-lyase (epoxide-forming) (rxn04872_c0), EC 2.5.1.18
   GSH + Bromobenzene-3,4-oxide <=> 3,4-Dihydro-3-hydroxy-4-S-glutathionyl bromobenzene  (cytosol)
   Genes: NODE_1_207447_208049
   KEGG R07069; MetaNetX MNXR110777

15. 2,3-dihydro-2-S-glutathionyl-3-hydroxy bromobenzene glutathione-lyase (epoxide-forming) (rxn04873_c0), EC 2.5.1.18
   GSH + Bromobenzene-2,3-oxide <=> 2,3-Dihydro-2-S-glutathionyl-3-hydroxy bromobenzene  (cytosol)
   Genes: NODE_1_207447_208049
   KEGG R07070; MetaNetX MNXR110778

16. 4,5-dihydro-4-hydroxy-5-S-glutathionyl-benzo[a]pyrene glutathione-lyase (epoxide-forming) (rxn04886_c0), EC 2.5.1.18
   GSH + Benzo[a]pyrene-4,5-oxide <=> 4,5-Dihydro-4-hydroxy-5-S-glutathionyl-benzo[a]pyrene  (cytosol)
   Genes: NODE_1_207447_208049
   KEGG R07083; MetaNetX MNXR110791

17. 7,8-dihydro-7-hydroxy-8-S-glutathionyl-benzo[a]pyrene hydrolase (rxn04887_c0), EC 2.5.1.18
   GSH + Benzo[a]pyrene-7,8-diol <=> H2O + 7,8-Dihydro-7-hydroxy-8-S-glutathionyl-benzo[a]pyrene  (cytosol)
   Genes: NODE_1_207447_208049
   KEGG R07084; MetaNetX MNXR110792

18. 7,8-dihydro-7-hydroxy-8-S-glutathionyl-benzo[a]pyrene hydrolase (rxn15652_c0), EC 2.5.1.18
   GSH + Benzo[a]pyrene-cis-7,8-dihydrodiol <=> H2O + 7,8-Dihydro-7-hydroxy-8-S-glutathionyl-benzo[a]pyrene  (cytosol)
   Genes: NODE_1_207447_208049

19. 1,1-dichloroethylene-epoxide:glutathione S-(chloroepoxyethyl)transferase [2-(S-glutathionyl)acetyl-chloride-forming] (rxn04895_c0), EC 2.5.1.18
   GSH + 2,2-Dichlorooxirane <=> H+ + Cl- + 2-(S-Glutathionyl)acetyl chloride  (cytosol)
   Genes: NODE_1_207447_208049
   KEGG R07092; MetaNetX MNXR110800

20. chloroacetyl-chloride:glutathione S-chloroacetyltransferase (rxn04896_c0), EC 2.5.1.18
   GSH + Chloroacetyl chloride <=> H+ + Cl- + S-(2-Chloroacetyl)glutathione  (cytosol)
   Genes: NODE_1_207447_208049
   KEGG R07093; MetaNetX MNXR110801

21. trichloroethene:glutathione S-(1,2-dichlorovinyl)transferase (rxn04903_c0), EC 2.5.1.18
   GSH + TCE <=> H+ + Cl- + DCVG  (cytosol)
   Genes: NODE_1_207447_208049
   KEGG R07100; MetaNetX MNXR110808

22. 2-(S-glutathionyl)acetyl-chloride:glutathione 2-(S-glutathionyl)acetyltransferase (rxn07181_c0), EC 2.5.1.18
   GSH + 2-(S-Glutathionyl)acetyl chloride <=> H+ + Cl- + 2-(S-Glutathionyl)acetyl glutathione  (cytosol)
   Genes: NODE_1_207447_208049
   KEGG R07094; MetaNetX MNXR110802

23. 1,2-dibromoethane:glutathione ethylenetransferase (episulfonium-forming) (rxn04916_c0), EC 2.5.1.18
   GSH + 1,2-Dibromoethane <=> H+ + 2 HBr + Glutathione episulfonium ion  (cytosol)
   Genes: NODE_1_207447_208049
   KEGG R07113; MetaNetX MNXR110821

24. 2-bromoacetaldehyde:glutathione S-(formylmethyl)transferase (rxn04919_c0), EC 2.5.1.18
   GSH + 2-Bromoacetaldehyde <=> H+ + HBr + S-(Formylmethyl)glutathione  (cytosol)
   Genes: NODE_1_207447_208049
   KEGG R07116; MetaNetX MNXR110824

25. RX:glutathione R-transferase (rxn06401_c0), EC 2.5.1.18
   GSH + RX <=> H+ + HX + R-S-Glutathione  (cytosol)
   Genes: NODE_1_207447_208049

26. R-nitrile:glutathione R-transferase (rxn12154_c0), EC 2.5.1.18
   GSH + R-CN <=> H+ + HCN + R-S-Glutathione  (cytosol)
   Genes: NODE_1_207447_208049
   KEGG R08511; MetaNetX MNXR112054

27. 4-glutathionyl cyclophosphamide hydrolase (rxn11808_c0), EC 2.5.1.18
   GSH + Aldophosphamide => H2O + 4-Glutathionyl cyclophosphamide  (cytosol)
   Genes: NODE_1_207447_208049
   KEGG R08280; MetaNetX MNXR111835

28. glutathione-S-transferase (rxn16246_c0), EC 2.5.1.18
   GSH + 2,3-Epoxyaflatoxin B1 <=> Aflatoxin B1exo-8,9-epoxide-GSH  (cytosol)
   Genes: NODE_1_207447_208049

29. S-Alkyl-L-cysteine alkylthiol-lyase (deaminating) (rxn06282_c0), EC 4.4.1.13, 4.4.1.6, 4.4.1.8
   H2O + H+ + S-Alkyl-L-cysteine => Pyruvate + NH3 + Alkyl thiol  (cytosol)
   Genes: NODE_1_1687037_1688221 or NODE_1_193920_195086 or NODE_1_2706563_2707720 or NODE_1_1459050_1457899
   KEGG R02953; MetaNetX MNXR107849

30. RS-CH2-CH(NH3+)COO- thiol-lyase (deaminating) (rxn06404_c0), EC 4.4.1.13, 4.4.1.6, 4.4.1.8
   H2O + H+ + S-Aryl-L-cysteine => Pyruvate + NH3 + RSH  (cytosol)
   Genes: NODE_1_1687037_1688221 or NODE_1_193920_195086 or NODE_1_2706563_2707720 or NODE_1_1459050_1457899
   KEGG R03528; MetaNetX MNXR108231

31. L-cystathionine L-homocysteine-lyase (deaminating; pyruvate-forming) (rxn15166_c0), EC 4.4.1.13, 4.4.1.6, 4.4.1.8
   H2O + (2R)-2-azaniumyl-4-{[(2R)-2-azaniumyl-2-carboxylatoethyl]sulfanyl}butanoate => Pyruvate + NH3 + Homocysteine  (cytosol)
   Genes: NODE_1_1687037_1688221 or NODE_1_193920_195086 or NODE_1_2706563_2707720 or NODE_1_1459050_1457899